Path2Models BMID000000142495: Glucosinolate biosynthesis
Organism: Bartonella australis (strain Aust/NH1)
3 reactions and 1 gene.
The model assigns no subsystems; reactions are grouped by the KEGG pathway of their KEGG reaction, so a group may be only a fragment of its pathway. Arrows are two-way because the pipeline did not curate directions.

1. L-Valine:2-oxoglutarate aminotransferase (MNXR32586_i), EC 2.6.1.42, 2.6.1.6
   3-methyl-2-oxobutanoate + L-glutamate ⇌ L-valine zwitterion + 2-oxoglutarate  (intracellular)
   Genes: BAnh1_07370

2. L-Isoleucine:2-oxoglutarate aminotransferase (MNXR31743_i), EC 2.6.1.42, 2.6.1.67
   2-oxoglutarate + L-isoleucine zwitterion ⇌ (S)-3-methyl-2-oxovalerate + L-glutamate  (intracellular)
   Genes: BAnh1_07370

3. L-Leucine:2-oxoglutarate aminotransferase (MNXR31792_i), EC 2.6.1.42, 2.6.1.6, 2.6.1.67
   4-methyl-2-oxopentanoate + L-glutamate ⇌ L-leucine zwitterion + 2-oxoglutarate  (intracellular)
   Genes: BAnh1_07370